A KEGG organism pathway
Organism: Salmonella enterica subsp. enterica serovar Pullorum (Prokaryotes > Bacteria > Enterobacteria > Salmonella)
Projected from a reference pathway through KEGG orthologs, so not all of it need apply to this organism.

[Reactions]
L-Methionine => S-Adenosyl-L-methionine. Orthophosphate + Diphosphate + S-Adenosyl-L-methionine <=> ATP + L-Methionine + H2O (R00177, EC 2.5.1.6). Catalysed by S-adenosylmethionine synthetase: I137_14770.
cis-beta-D-Glucosyl-2-hydroxycinnamate => cis-2-Hydroxycinnamate. cis-beta-D-Glucosyl-2-hydroxycinnamate + H2O <=> cis-2-Hydroxycinnamate + D-Glucose (R04998, EC 3.2.1.21). Catalysed by beta-glucosidase: I137_03290.
3-Dehydroshikimate => 3,5-Dehydroshikimate. 3-Dehydroshikimate + NADP+ <=> 3,5-Dehydroshikimate + NADPH + H+ (R12885, EC 1.1.1.25). Catalysed by shikimate dehydrogenase: I137_17840, I137_19995.

Name of this pathway: Biosynthesis of various plant secondary metabolites - Salmonella enterica subsp. enterica serovar Pullorum
KEGG pathway seep00999
Class: Metabolism > Biosynthesis of other secondary metabolites
